Path2Models BMID000000140460: Reactions with no subsystem (part 6 of 8)
Organism: Mycobacterium abscessus (strain ATCC 19977 / DSM 44196)
1014 reactions and 743 genes.

- diphosphate(3-) + AMP + a 3-methyl-branched 2,3,4-saturated fatty acyl-CoA ⇌ CoA + ATP + a 3-methyl-branched 2,3,4-saturated fatty acid in the intracellular. MNXR64141_i (EC 6.2.1.-), encoded by MetaCyc_GJTG_179_MONOMER or MetaCyc_GJTG_292_MONOMER or MetaCyc_GJTG_601_MONOMER or MetaCyc_GJTG_666_MONOMER or MetaCyc_GJTG_939_MONOMER or MetaCyc_GJTG_1142_MONOMER or MetaCyc_GJTG_1177_MONOMER or MetaCyc_GJTG_1336_MONOMER or MetaCyc_GJTG_1346_MONOMER or MetaCyc_GJTG_1496_MONOMER or MetaCyc_GJTG_1703_MONOMER or MetaCyc_GJTG_1876_MONOMER or MetaCyc_GJTG_1927_MONOMER or MetaCyc_GJTG_1989_MONOMER or MetaCyc_GJTG_2073_MONOMER or MetaCyc_GJTG_2090_MONOMER or MetaCyc_GJTG_2361_MONOMER or MetaCyc_GJTG_2553_MONOMER or MetaCyc_GJTG_2623_MONOMER or MetaCyc_GJTG_2978_MONOMER or MetaCyc_GJTG_2979_MONOMER or MetaCyc_GJTG_3383_MONOMER or MetaCyc_GJTG_3451_MONOMER or MetaCyc_GJTG_3506_MONOMER or MetaCyc_GJTG_3596_MONOMER or MetaCyc_GJTG_3644_MONOMER or MetaCyc_GJTG_4075_MONOMER or MetaCyc_GJTG_4179_MONOMER or MetaCyc_GJTG_4182_MONOMER or MetaCyc_GJTG_4359_MONOMER or MetaCyc_GJTG_4380_MONOMER or MetaCyc_GJTG_4471_MONOMER or MetaCyc_GJTG_4575_MONOMER or MetaCyc_GJTG_4585_MONOMER or MetaCyc_GJTG_4642_MONOMER or MetaCyc_GJTG_4729_MONOMER.
- diphosphate(3-) + AMP + linoleoyl-CoA(4-) ⇌ CoA + linoleate + ATP in the intracellular. MNXR2015_i (EC 6.2.1.3), encoded by MetaCyc_GJTG_179_MONOMER or MetaCyc_GJTG_292_MONOMER or MetaCyc_GJTG_601_MONOMER or MetaCyc_GJTG_666_MONOMER or MetaCyc_GJTG_939_MONOMER or MetaCyc_GJTG_1142_MONOMER or MetaCyc_GJTG_1177_MONOMER or MetaCyc_GJTG_1336_MONOMER or MetaCyc_GJTG_1346_MONOMER or MetaCyc_GJTG_1496_MONOMER or MetaCyc_GJTG_1703_MONOMER or MetaCyc_GJTG_1876_MONOMER or MetaCyc_GJTG_1927_MONOMER or MetaCyc_GJTG_1989_MONOMER or MetaCyc_GJTG_2073_MONOMER or MetaCyc_GJTG_2090_MONOMER or MetaCyc_GJTG_2361_MONOMER or MetaCyc_GJTG_2553_MONOMER or MetaCyc_GJTG_2623_MONOMER or MetaCyc_GJTG_2978_MONOMER or MetaCyc_GJTG_2979_MONOMER or MetaCyc_GJTG_3383_MONOMER or MetaCyc_GJTG_3451_MONOMER or MetaCyc_GJTG_3506_MONOMER or MetaCyc_GJTG_3596_MONOMER or MetaCyc_GJTG_3644_MONOMER or MetaCyc_GJTG_4075_MONOMER or MetaCyc_GJTG_4179_MONOMER or MetaCyc_GJTG_4182_MONOMER or MetaCyc_GJTG_4359_MONOMER or MetaCyc_GJTG_4380_MONOMER or MetaCyc_GJTG_4471_MONOMER or MetaCyc_GJTG_4575_MONOMER or MetaCyc_GJTG_4585_MONOMER or MetaCyc_GJTG_4642_MONOMER or MetaCyc_GJTG_4729_MONOMER.
- a 2-methyl branched 2,3,4-saturated fatty acid: + CoA + ATP ⇌ a 2-methyl branched 2,3,4-saturated fatty acyl-CoA: + diphosphate(3-) + AMP in the intracellular. RXN66-483, encoded by MetaCyc_GJTG_179_MONOMER or MetaCyc_GJTG_292_MONOMER or MetaCyc_GJTG_601_MONOMER or MetaCyc_GJTG_666_MONOMER or MetaCyc_GJTG_939_MONOMER or MetaCyc_GJTG_1142_MONOMER or MetaCyc_GJTG_1177_MONOMER or MetaCyc_GJTG_1336_MONOMER or MetaCyc_GJTG_1346_MONOMER or MetaCyc_GJTG_1496_MONOMER or MetaCyc_GJTG_1703_MONOMER or MetaCyc_GJTG_1876_MONOMER or MetaCyc_GJTG_1927_MONOMER or MetaCyc_GJTG_1989_MONOMER or MetaCyc_GJTG_2073_MONOMER or MetaCyc_GJTG_2090_MONOMER or MetaCyc_GJTG_2361_MONOMER or MetaCyc_GJTG_2553_MONOMER or MetaCyc_GJTG_2623_MONOMER or MetaCyc_GJTG_2978_MONOMER or MetaCyc_GJTG_2979_MONOMER or MetaCyc_GJTG_3383_MONOMER or MetaCyc_GJTG_3451_MONOMER or MetaCyc_GJTG_3506_MONOMER or MetaCyc_GJTG_3596_MONOMER or MetaCyc_GJTG_3644_MONOMER or MetaCyc_GJTG_4075_MONOMER or MetaCyc_GJTG_4179_MONOMER or MetaCyc_GJTG_4182_MONOMER or MetaCyc_GJTG_4359_MONOMER or MetaCyc_GJTG_4380_MONOMER or MetaCyc_GJTG_4471_MONOMER or MetaCyc_GJTG_4575_MONOMER or MetaCyc_GJTG_4585_MONOMER or MetaCyc_GJTG_4642_MONOMER or MetaCyc_GJTG_4729_MONOMER.
- caprate + CoA + ATP ⇌ diphosphate(3-) + AMP + decanoyl-CoA in the intracellular. MNXR1994_i (EC 6.2.1.3), encoded by MetaCyc_GJTG_179_MONOMER or MetaCyc_GJTG_292_MONOMER or MetaCyc_GJTG_601_MONOMER or MetaCyc_GJTG_666_MONOMER or MetaCyc_GJTG_939_MONOMER or MetaCyc_GJTG_1142_MONOMER or MetaCyc_GJTG_1177_MONOMER or MetaCyc_GJTG_1336_MONOMER or MetaCyc_GJTG_1346_MONOMER or MetaCyc_GJTG_1496_MONOMER or MetaCyc_GJTG_1703_MONOMER or MetaCyc_GJTG_1876_MONOMER or MetaCyc_GJTG_1927_MONOMER or MetaCyc_GJTG_1989_MONOMER or MetaCyc_GJTG_2073_MONOMER or MetaCyc_GJTG_2090_MONOMER or MetaCyc_GJTG_2361_MONOMER or MetaCyc_GJTG_2553_MONOMER or MetaCyc_GJTG_2623_MONOMER or MetaCyc_GJTG_2978_MONOMER or MetaCyc_GJTG_2979_MONOMER or MetaCyc_GJTG_3383_MONOMER or MetaCyc_GJTG_3451_MONOMER or MetaCyc_GJTG_3506_MONOMER or MetaCyc_GJTG_3596_MONOMER or MetaCyc_GJTG_3644_MONOMER or MetaCyc_GJTG_4075_MONOMER or MetaCyc_GJTG_4179_MONOMER or MetaCyc_GJTG_4182_MONOMER or MetaCyc_GJTG_4359_MONOMER or MetaCyc_GJTG_4380_MONOMER or MetaCyc_GJTG_4471_MONOMER or MetaCyc_GJTG_4575_MONOMER or MetaCyc_GJTG_4585_MONOMER or MetaCyc_GJTG_4642_MONOMER or MetaCyc_GJTG_4729_MONOMER.
- diphosphate(3-) + AMP + eicosapentaenoyl-CoA ⇌ CoA + all-cis-5,8,11,14,17-icosapentaenoate + ATP in the intracellular. MNXR62726_i (EC 6.2.1.3), encoded by MetaCyc_GJTG_179_MONOMER or MetaCyc_GJTG_292_MONOMER or MetaCyc_GJTG_601_MONOMER or MetaCyc_GJTG_666_MONOMER or MetaCyc_GJTG_939_MONOMER or MetaCyc_GJTG_1142_MONOMER or MetaCyc_GJTG_1177_MONOMER or MetaCyc_GJTG_1336_MONOMER or MetaCyc_GJTG_1346_MONOMER or MetaCyc_GJTG_1496_MONOMER or MetaCyc_GJTG_1703_MONOMER or MetaCyc_GJTG_1876_MONOMER or MetaCyc_GJTG_1927_MONOMER or MetaCyc_GJTG_1989_MONOMER or MetaCyc_GJTG_2073_MONOMER or MetaCyc_GJTG_2090_MONOMER or MetaCyc_GJTG_2361_MONOMER or MetaCyc_GJTG_2553_MONOMER or MetaCyc_GJTG_2623_MONOMER or MetaCyc_GJTG_2978_MONOMER or MetaCyc_GJTG_2979_MONOMER or MetaCyc_GJTG_3383_MONOMER or MetaCyc_GJTG_3451_MONOMER or MetaCyc_GJTG_3506_MONOMER or MetaCyc_GJTG_3596_MONOMER or MetaCyc_GJTG_3644_MONOMER or MetaCyc_GJTG_4075_MONOMER or MetaCyc_GJTG_4179_MONOMER or MetaCyc_GJTG_4182_MONOMER or MetaCyc_GJTG_4359_MONOMER or MetaCyc_GJTG_4380_MONOMER or MetaCyc_GJTG_4471_MONOMER or MetaCyc_GJTG_4575_MONOMER or MetaCyc_GJTG_4585_MONOMER or MetaCyc_GJTG_4642_MONOMER or MetaCyc_GJTG_4729_MONOMER.
- diphosphate(3-) + AMP + α-linolenoyl-CoA ⇌ CoA + ATP + alpha-linolenate in the intracellular. MNXR55347_i (EC 6.2.1.3), encoded by MetaCyc_GJTG_179_MONOMER or MetaCyc_GJTG_292_MONOMER or MetaCyc_GJTG_601_MONOMER or MetaCyc_GJTG_666_MONOMER or MetaCyc_GJTG_939_MONOMER or MetaCyc_GJTG_1142_MONOMER or MetaCyc_GJTG_1177_MONOMER or MetaCyc_GJTG_1336_MONOMER or MetaCyc_GJTG_1346_MONOMER or MetaCyc_GJTG_1496_MONOMER or MetaCyc_GJTG_1703_MONOMER or MetaCyc_GJTG_1876_MONOMER or MetaCyc_GJTG_1927_MONOMER or MetaCyc_GJTG_1989_MONOMER or MetaCyc_GJTG_2073_MONOMER or MetaCyc_GJTG_2090_MONOMER or MetaCyc_GJTG_2361_MONOMER or MetaCyc_GJTG_2553_MONOMER or MetaCyc_GJTG_2623_MONOMER or MetaCyc_GJTG_2978_MONOMER or MetaCyc_GJTG_2979_MONOMER or MetaCyc_GJTG_3383_MONOMER or MetaCyc_GJTG_3451_MONOMER or MetaCyc_GJTG_3506_MONOMER or MetaCyc_GJTG_3596_MONOMER or MetaCyc_GJTG_3644_MONOMER or MetaCyc_GJTG_4075_MONOMER or MetaCyc_GJTG_4179_MONOMER or MetaCyc_GJTG_4182_MONOMER or MetaCyc_GJTG_4359_MONOMER or MetaCyc_GJTG_4380_MONOMER or MetaCyc_GJTG_4471_MONOMER or MetaCyc_GJTG_4575_MONOMER or MetaCyc_GJTG_4585_MONOMER or MetaCyc_GJTG_4642_MONOMER or MetaCyc_GJTG_4729_MONOMER.
- diphosphate(3-) + AMP + a 2,3,4-saturated fatty acyl CoA ⇌ CoA + ATP + a 2,3,4-saturated fatty acid in the intracellular. MNXR61858_i (EC 6.2.1.3), encoded by MetaCyc_GJTG_179_MONOMER or MetaCyc_GJTG_292_MONOMER or MetaCyc_GJTG_601_MONOMER or MetaCyc_GJTG_666_MONOMER or MetaCyc_GJTG_939_MONOMER or MetaCyc_GJTG_1142_MONOMER or MetaCyc_GJTG_1177_MONOMER or MetaCyc_GJTG_1336_MONOMER or MetaCyc_GJTG_1346_MONOMER or MetaCyc_GJTG_1496_MONOMER or MetaCyc_GJTG_1703_MONOMER or MetaCyc_GJTG_1876_MONOMER or MetaCyc_GJTG_1927_MONOMER or MetaCyc_GJTG_1989_MONOMER or MetaCyc_GJTG_2073_MONOMER or MetaCyc_GJTG_2090_MONOMER or MetaCyc_GJTG_2361_MONOMER or MetaCyc_GJTG_2553_MONOMER or MetaCyc_GJTG_2623_MONOMER or MetaCyc_GJTG_2978_MONOMER or MetaCyc_GJTG_2979_MONOMER or MetaCyc_GJTG_3383_MONOMER or MetaCyc_GJTG_3451_MONOMER or MetaCyc_GJTG_3506_MONOMER or MetaCyc_GJTG_3596_MONOMER or MetaCyc_GJTG_3609_MONOMER or MetaCyc_GJTG_3644_MONOMER or MetaCyc_GJTG_4075_MONOMER or MetaCyc_GJTG_4179_MONOMER or MetaCyc_GJTG_4182_MONOMER or MetaCyc_GJTG_4359_MONOMER or MetaCyc_GJTG_4380_MONOMER or MetaCyc_GJTG_4471_MONOMER or MetaCyc_GJTG_4575_MONOMER or MetaCyc_GJTG_4585_MONOMER or MetaCyc_GJTG_4642_MONOMER or MetaCyc_GJTG_4729_MONOMER.
- H2O + a 2,3,4-saturated fatty acyl CoA ⇌ H(+) + CoA + a 2,3,4-saturated fatty acid in the intracellular. MNXR64197_i (EC 3.1.2.2), no gene assigned.
- H2O + fatty aldehyde + NAD(+) ⇌ 2 H(+) + NADH(2-) + a 2,3,4-saturated fatty acid in the intracellular. MNXR64144_i (EC 1.2.1.-), no gene assigned.
- H(+) + NADH(2-) + 3-oxo-fatty acyl-CoA(4-) ⇌ a (3S)-3-hydroxyacyl-CoA + NAD(+) in the intracellular. MNXR61444_i (EC 1.1.1.211, 1.1.1.35), encoded by MetaCyc_GJTG_765_MONOMER or MetaCyc_GJTG_910_MONOMER or MetaCyc_GJTG_4505_MONOMER or MetaCyc_GJTG_763_MONOMER or MetaCyc_GJTG_4113_MONOMER.
- H2O + a trans-2-enoyl-CoA ⇌ a (3S)-3-hydroxyacyl-CoA in the intracellular. MNXR20333_i (EC 4.2.1.17, 4.2.1.74), encoded by MetaCyc_GJTG_104_MONOMER or MetaCyc_GJTG_320_MONOMER or MetaCyc_GJTG_611_MONOMER or MetaCyc_GJTG_840_MONOMER or MetaCyc_GJTG_842_MONOMER or MetaCyc_GJTG_906_MONOMER or MetaCyc_GJTG_909_MONOMER or MetaCyc_GJTG_911_MONOMER or MetaCyc_GJTG_963_MONOMER or MetaCyc_GJTG_985_MONOMER or MetaCyc_GJTG_1072_MONOMER or MetaCyc_GJTG_1189_MONOMER or MetaCyc_GJTG_1500_MONOMER or MetaCyc_GJTG_2479_MONOMER or MetaCyc_GJTG_2750_MONOMER or MetaCyc_GJTG_3139_MONOMER or MetaCyc_GJTG_3295_MONOMER or MetaCyc_GJTG_3366_MONOMER or MetaCyc_GJTG_3398_MONOMER or MetaCyc_GJTG_3873_MONOMER or MetaCyc_GJTG_3875_MONOMER or MetaCyc_GJTG_4183_MONOMER or MetaCyc_GJTG_4448_MONOMER or MetaCyc_GJTG_4586_MONOMER or MetaCyc_GJTG_4604_MONOMER.
- a (3R)-3-hydroxyacyl-CoA ⇌ a (3S)-3-hydroxyacyl-CoA in the intracellular. MNXR20609_i (EC 5.1.2.3), encoded by MetaCyc_GJTG_910_MONOMER.
- NH4(+) + 2 H2O + 3 NAD(+) ⇌ nitrite + 3 NADH(2-) + 4 H(+) in the intracellular. RXN-13854, encoded by MetaCyc_GJTG_3539_MONOMER or MetaCyc_GJTG_3540_MONOMER.
- phytenal: C20H38O + NAD(+) + H2O ⇌ phytenate: C20H37O2 + NADH(2-) + 2 H(+) in the intracellular. RXN66-479, no gene assigned.
- 2 H(+) + AMP + NMNH ⇌ NADH(2-) + H2O in the intracellular. MNXR9877_i (EC 3.6.1.18, 3.6.1.22, 3.6.1.9), encoded by MetaCyc_GJTG_3531_MONOMER.
- 3 H(+) + 2 NADH(2-) + L-histidine zwitterion ⇌ L-histidinol(1+) + H2O + 2 NAD(+) in the intracellular. L-Histidinol:NAD+ oxidoreductase (EC 1.1.1.23), encoded by MetaCyc_GJTG_2684_MONOMER.
- 2 H(+) + NADH(2-) + 5-chlorosalicylate + dioxygen ⇌ CO(2) + H2O + 4-chlorocatechol + NAD(+) in the intracellular. MNXR24085_i (EC 1.14.13.1), encoded by MetaCyc_GJTG_293_MONOMER or MetaCyc_GJTG_3346_MONOMER.
- 2 H(+) + NADH(2-) + 4-chlorosalicylate + dioxygen ⇌ CO(2) + H2O + 4-chlorocatechol + NAD(+) in the intracellular. MNXR24084_i (EC 1.14.13.1), encoded by MetaCyc_GJTG_293_MONOMER or MetaCyc_GJTG_3346_MONOMER.
- H(+) + CO(2) + deamino α-keto demethylphosphinothricin ⇌ phosphinomethylisomalate in the intracellular. MNXR21054_i, no gene assigned.
- phosphinomethylmalate ⇌ phosphinomethylisomalate in the intracellular. MNXR21053_i, encoded by MetaCyc_GJTG_2743_MONOMER.
- CO(2) + reduced ferredoxin + indol-3-ylacetyl-CoA(4-) ⇌ CoA + oxidized ferredoxin + 3-(indol-3-yl)pyruvate in the intracellular. 3-(indol-3-yl)pyruvate:ferredoxin oxidoreductase (decarboxylating,CoA-indole-acetylating) (EC 1.2.7.8), encoded by MetaCyc_GJTG_4375_MONOMER.
- reduced ferredoxin + an oxidized plastocyanin ⇌ oxidized ferredoxin + hnu + a reduced plastocyanin in the intracellular. plastocyanin:ferredoxin oxidoreductase (light-dependent) (EC 1.97.1.12), encoded by MetaCyc_GJTG_1605_MONOMER.
- 2 plastoquinol-9 + dioxygen ⇌ 2 plastoquinone-9 + 2 H2O + 4 hnu in the intracellular. MNXR26753_i (EC 1.10.3.9), no gene assigned.
- 2 H(+) + plastoquinol-9 + 2 an oxidized plastocyanin ⇌ 4 H(+) + plastoquinone-9 + 2 a reduced plastocyanin in the intracellular. Plastoquinol:oxidized-plastocyanin oxidoreductase (EC 1.10.9.1, 1.10.99.1), no gene assigned.
- H(+) + plastoquinone-9 + NADPH ⇌ plastoquinol-9 + NADP(+) in the intracellular. MNXR62581_i (EC 1.6.5.2), no gene assigned.
- nicotine N(1')-oxide + H2O + NADP(+) ⇌ (S)-nicotine + dioxygen + NADPH in the intracellular. MNXR12304_i (EC 1.14.13.8), encoded by MetaCyc_GJTG_2621_MONOMER.
- dioxygen + dinitrogen ⇌ 2 nitric oxide in the intracellular. R09996, no gene assigned.
- 3 H(+) + a reduced c-type cytochrome + nitric oxide ⇌ ferricytochrome c + hydroxylamine in the intracellular. MNXR63083_i (EC 1.7.2.-), no gene assigned.
- H2O + 2 ferricytochrome c + hydroxylamine ⇌ 5 H(+) + nitrite + 2 a reduced c-type cytochrome in the intracellular. MNXR61976_i (EC 1.7.2.-), no gene assigned.
- a reduced c-type cytochrome + an oxidized cytochrome c554 ⇌ a reduced cytochrome c554 + ferricytochrome c in the intracellular. MNXR63084_i, no gene assigned.
- H2O + 2 ferricytochrome c + dinitrogen ⇌ 2 H(+) + 2 a reduced c-type cytochrome + dinitrogen oxide in the intracellular. MNXR62554_i (EC 1.7.2.4), no gene assigned.
- H2O + 2 ferricytochrome c + dinitrogen oxide ⇌ 2 H(+) + 2 a reduced c-type cytochrome + 2 nitric oxide in the intracellular. MNXR62050_i (EC 1.7.2.5), no gene assigned.
- (S)-lactate + 2 ferricytochrome c ⇌ 2 a reduced c-type cytochrome + pyruvate in the intracellular. MNXR61999_i (EC 1.1.2.3), encoded by MetaCyc_GJTG_3850_MONOMER.
- 7 H(+) + nitrite + 6 a reduced c-type cytochrome ⇌ NH4(+) + 2 H2O + 6 ferricytochrome c in the intracellular. MNXR61471_i (EC 1.7.2.2), encoded by MetaCyc_GJTG_3539_MONOMER or MetaCyc_GJTG_3540_MONOMER.
- H2O + nitric oxide + ferricytochrome c ⇌ 2 H(+) + nitrite + a reduced c-type cytochrome in the intracellular. MNXR62051_i (EC 1.7.2.1), encoded by MetaCyc_GJTG_3539_MONOMER or MetaCyc_GJTG_3540_MONOMER.
- 2 H2O + 4 ferricytochrome c ⇌ 4 a reduced c-type cytochrome + dioxygen in the intracellular. MNXR61914_i (EC 1.9.3.1), encoded by MetaCyc_GJTG_1045_MONOMER or MetaCyc_GJTG_1972_MONOMER or MetaCyc_GJTG_1973_MONOMER or MetaCyc_GJTG_1980_MONOMER or MetaCyc_GJTG_2631_MONOMER or MetaCyc_GJTG_2782_MONOMER or MetaCyc_GJTG_3405_MONOMER.
- H(+) + urate + H2O + dioxygen ⇌ 5-hydroxyisouric acid + hydrogen peroxide in the intracellular. MNXR26467_i (EC 1.7.3.3), encoded by MetaCyc_GJTG_2945_MONOMER.
- 5,6,7,8-tetrahydrobiopterin + dioxygen + L-phenylalanine ⇌ 4a-hydroxytetrahydrobiopterin + L-tyrosine zwitterion in the intracellular. L-phenylalanine,tetrahydrobiopterin:oxygen oxidoreductase(4-hydroxylating) (EC 1.14.16.1), no gene assigned.
- cholesterol + dioxygen ⇌ hydrogen peroxide + cholest-5-en-3-one in the intracellular. MNXR11020_i (EC 1.1.3.6), encoded by MetaCyc_GJTG_1236_MONOMER or MetaCyc_GJTG_3735_MONOMER.
- cholest-4-en-3-one ⇌ cholest-5-en-3-one in the intracellular. MNXR22310_i (EC 5.3.3.1), encoded by MetaCyc_GJTG_1236_MONOMER or MetaCyc_GJTG_3735_MONOMER.
- H2O + octan-1-ol + an oxidized rubredoxin ⇌ dioxygen + octane + a reduced rubredoxin in the intracellular. Octane,reduced-rubredoxin:oxygen 1-oxidoreductase (EC 1.14.15.3), encoded by MetaCyc_GJTG_3615_MONOMER.
- dioxygen + OPC4-CoA ⇌ hydrogen peroxide + OPC4-trans-2-enoyl-CoA in the intracellular. MNXR20999_i (EC 1.3.3.6), encoded by MetaCyc_GJTG_3605_MONOMER.
- dioxygen + OPC8-CoA ⇌ hydrogen peroxide + OPC8-trans-2-enoyl-CoA in the intracellular. MNXR20997_i (EC 1.3.3.6), encoded by MetaCyc_GJTG_3605_MONOMER.
- dioxygen + a 2,3,4-saturated fatty acyl CoA ⇌ hydrogen peroxide + a trans-2-enoyl-CoA in the intracellular. MNXR62267_i (EC 1.3.3.6), encoded by MetaCyc_GJTG_3605_MONOMER.
- H2O + a trans-2-enoyl-CoA ⇌ a (3R)-3-hydroxyacyl-CoA in the intracellular. MNXR22911_i (EC 4.2.1.119), encoded by MetaCyc_GJTG_104_MONOMER or MetaCyc_GJTG_320_MONOMER or MetaCyc_GJTG_611_MONOMER or MetaCyc_GJTG_840_MONOMER or MetaCyc_GJTG_842_MONOMER or MetaCyc_GJTG_906_MONOMER or MetaCyc_GJTG_909_MONOMER or MetaCyc_GJTG_911_MONOMER or MetaCyc_GJTG_963_MONOMER or MetaCyc_GJTG_985_MONOMER or MetaCyc_GJTG_1072_MONOMER or MetaCyc_GJTG_1189_MONOMER or MetaCyc_GJTG_1500_MONOMER or MetaCyc_GJTG_2479_MONOMER or MetaCyc_GJTG_2750_MONOMER or MetaCyc_GJTG_3139_MONOMER or MetaCyc_GJTG_3295_MONOMER or MetaCyc_GJTG_3366_MONOMER or MetaCyc_GJTG_3398_MONOMER or MetaCyc_GJTG_3873_MONOMER or MetaCyc_GJTG_3875_MONOMER or MetaCyc_GJTG_4183_MONOMER or MetaCyc_GJTG_4448_MONOMER or MetaCyc_GJTG_4586_MONOMER or MetaCyc_GJTG_4604_MONOMER.
- a cis-2-enoyl-CoA + H2O ⇌ a (3R)-3-hydroxyacyl-CoA in the intracellular. MNXR22956_i (EC 4.2.1.17), encoded by MetaCyc_GJTG_104_MONOMER or MetaCyc_GJTG_320_MONOMER or MetaCyc_GJTG_611_MONOMER or MetaCyc_GJTG_840_MONOMER or MetaCyc_GJTG_842_MONOMER or MetaCyc_GJTG_906_MONOMER or MetaCyc_GJTG_909_MONOMER or MetaCyc_GJTG_911_MONOMER or MetaCyc_GJTG_963_MONOMER or MetaCyc_GJTG_985_MONOMER or MetaCyc_GJTG_1072_MONOMER or MetaCyc_GJTG_1189_MONOMER or MetaCyc_GJTG_1500_MONOMER or MetaCyc_GJTG_2479_MONOMER or MetaCyc_GJTG_2750_MONOMER or MetaCyc_GJTG_3139_MONOMER or MetaCyc_GJTG_3295_MONOMER or MetaCyc_GJTG_3366_MONOMER or MetaCyc_GJTG_3398_MONOMER or MetaCyc_GJTG_3873_MONOMER or MetaCyc_GJTG_3875_MONOMER or MetaCyc_GJTG_4183_MONOMER or MetaCyc_GJTG_4448_MONOMER or MetaCyc_GJTG_4586_MONOMER or MetaCyc_GJTG_4604_MONOMER.
- dioxygen + acyl-CoA ⇌ hydrogen peroxide + a trans-2-enoyl-CoA in the intracellular. MNXR20070_i (EC 1.3.3.6), encoded by MetaCyc_GJTG_3605_MONOMER.
- a cis-3-enoyl-CoA ⇌ a trans-2-enoyl-CoA in the intracellular. MNXR20332_i (EC 5.3.3.8), encoded by MetaCyc_GJTG_910_MONOMER.
- dioxygen + OPC6-CoA ⇌ hydrogen peroxide + OPC6-trans-2-enoyl-CoA in the intracellular. MNXR20998_i (EC 1.3.3.6), encoded by MetaCyc_GJTG_3605_MONOMER.
- a cis-5-enoyl-CoA + dioxygen ⇌ a trans2,cis-5-dienoyl-CoA + hydrogen peroxide in the intracellular. MNXR22199_i (EC 1.3.3.6), encoded by MetaCyc_GJTG_3605_MONOMER.
- hydrogen peroxide + trans-oct-2-enoyl-CoA ⇌ octanoyl-CoA(4-) + dioxygen in the intracellular. MNXR22297_i (EC 1.3.3.6), no gene assigned.
- a 7,8-dihydroxy-long-chain acyl-[acp]: + dioxygen + a reduced flavodoxin ⇌ 7-oxoheptanoyl-[acyl-carrier-protein]: + an n-alkanal + 2 H2O + an oxidized flavodoxin in the intracellular. RXN-13991, no gene assigned.
- acyl-[acyl-carrier protein] + 2 a reduced flavodoxin + 3 dioxygen ⇌ a pimelyl-[acp] + an n-alkanal + 2 an oxidized flavodoxin + 3 H2O + H(+) in the intracellular. RXN-13834, no gene assigned.
- 7-oxoheptanoyl-[acyl-carrier-protein]: + an oxidized flavodoxin + H2O ⇌ a pimelyl-[acp] + a reduced flavodoxin + H(+) in the intracellular. RXN-13837, no gene assigned.
- H2O + dCTP(3-) + an oxidized flavodoxin ⇌ a reduced flavodoxin + CTP(3-) in the intracellular. MNXR24363_i, no gene assigned.
- H2O + an oxidized flavodoxin + dUTP(3-) ⇌ UTP (3-) + a reduced flavodoxin in the intracellular. MNXR24364_i, no gene assigned.
- H2O + dGTP(3-) + an oxidized flavodoxin ⇌ a reduced flavodoxin + GTP in the intracellular. MNXR24366_i, no gene assigned.
- a 7-hydroxy-long-chain acyl-[acp]: + a reduced flavodoxin + dioxygen ⇌ a 7,8-dihydroxy-long-chain acyl-[acp]: + an oxidized flavodoxin + H2O in the intracellular. RXN-13836, no gene assigned.
- acyl-[acyl-carrier protein] + a reduced flavodoxin + dioxygen ⇌ a 7-hydroxy-long-chain acyl-[acp]: + an oxidized flavodoxin + H2O in the intracellular. RXN-13835, no gene assigned.
- H2O + dATP + an oxidized flavodoxin ⇌ ATP + a reduced flavodoxin in the intracellular. MNXR24365_i, no gene assigned.
- diphosphate(3-) + a uridylylated PII protein ⇌ a PII protein + UTP (3-) in the intracellular. MNXR24870_i (EC 2.7.7.59), encoded by MetaCyc_GJTG_3252_MONOMER.
- H(+) + a 1,2-diacylglycerol-3-phosphate + CTP(3-) ⇌ diphosphate(3-) + a CDP-2,3,4-saturated-diacylglycerol in the intracellular. MNXR63932_i (EC 2.7.7.41), encoded by MetaCyc_GJTG_3201_MONOMER.
- 2 H(+) + diphosphate(3-) + AMP + glutamyl-queuosine at position 34 of a tRNAAsp ⇌ ATP + L-glutamate + queuosine at position 34 of a tRNAAsp in the intracellular. MNXR63924_i (EC 2.4.1.-), encoded by MetaCyc_GJTG_282_MONOMER.
- H2O + a glutathione-toxin conjugate ⇌ a [Cys-Gly]-S-conjugate + L-glutamate in the intracellular. MNXR35949_i (EC 3.4.19.9), encoded by MetaCyc_GJTG_2801_MONOMER.
- a 5,10-methylene-tetrahydrofolate + ATP + L-glutamate ⇌ a 5,10-methylene-tetrahydrofolate + ADP + phosphate in the intracellular. MNXR37935_i (EC 6.3.2.17), encoded by MetaCyc_GJTG_1615_MONOMER.
- ATP + an N10-formyl-tetrahydrofolate + L-glutamate ⇌ ADP + an N10-formyl-tetrahydrofolate + phosphate in the intracellular. MNXR37110_i (EC 6.3.2.17), encoded by MetaCyc_GJTG_1615_MONOMER.
- 5,10-methenyl-tetrahydropteroyl-[γ-Glu](n) + H2O ⇌ an N10-formyl-tetrahydrofolate in the intracellular. MNXR22733_i (EC 3.5.4.9), encoded by MetaCyc_GJTG_3708_MONOMER.
- a tetrahydrofolate-glutamate + ATP + L-glutamate ⇌ a tetrahydrofolate-glutamate + ADP + phosphate in the intracellular. MNXR37108_i (EC 6.3.2.17), encoded by MetaCyc_GJTG_1615_MONOMER.
- H(+) + ATP + salicylate ⇌ diphosphate(3-) + salicylate-adenylate in the intracellular. MNXR21232_i, encoded by MetaCyc_GJTG_2259_MONOMER.
- diphosphate(3-) + RNA ⇌ RNA + ribonucleoside triphosphate in the intracellular. MNXR14612_i (EC 2.7.7.48, 2.7.7.6), encoded by MetaCyc_GJTG_3786_MONOMER or MetaCyc_GJTG_3884_MONOMER or MetaCyc_GJTG_3885_MONOMER.
- RNA + ribonucleoside diphosphate ⇌ RNA + phosphate in the intracellular. MNXR17217_i (EC 2.7.7.56, 2.7.7.8), encoded by MetaCyc_GJTG_3121_MONOMER or MetaCyc_GJTG_1490_MONOMER.
- H2O + ribonucleoside triphosphate ⇌ H(+) + diphosphate(3-) + a nucleoside monophosphate in the intracellular. MNXR36946_i (EC 3.6.1.19), encoded by MetaCyc_GJTG_1161_MONOMER.
- H2O + single-stranded DNA ⇌ a single-stranded oligodeoxyribonucleotide + a nucleoside monophosphate in the intracellular. MNXR61637_i (EC 3.1.11.6), encoded by MetaCyc_GJTG_1258_MONOMER or MetaCyc_GJTG_1259_MONOMER.
- a tRNA precursor with a 5' extension and a short 3' extension ⇌ a tRNA precursor with a 5' extension + a nucleoside monophosphate in the intracellular. MNXR38001_i (EC 3.1.13.5), no gene assigned.
- a tRNA precursor with a 5' extension ⇌ a single-stranded RNA + an uncharged tRNA in the intracellular. MNXR24308_i (EC 3.1.26.5), no gene assigned.
- RNase E mRNA processing substrate ⇌ RNase E processing product mRNA + a single-stranded RNA in the intracellular. MNXR24321_i (EC 3.1.26.12), encoded by MetaCyc_GJTG_1618_MONOMER.
- RNase E degradation substrate mRNA ⇌ a single-stranded RNA in the intracellular. MNXR19661_i (EC 3.1.26.12), encoded by MetaCyc_GJTG_1618_MONOMER.
- 5S rRNA + 2 a single-stranded RNA ⇌ 9S rRNA in the intracellular. MNXR24322_i (EC 3.1.26.12), encoded by MetaCyc_GJTG_1618_MONOMER.
- RNase G degradation substrate mRNA ⇌ 2 a single-stranded RNA in the intracellular. MNXR24323_i (EC 3.1.26.12), encoded by MetaCyc_GJTG_1618_MONOMER.
- RNase III mRNA processing substrate ⇌ RNase III processing product mRNA + 2 a single-stranded RNA in the intracellular. MNXR19663_i (EC 3.1.26.3), encoded by MetaCyc_GJTG_3270_MONOMER.
- a tRNA precursor with a 5' extension and a short 3' extension ⇌ a single-stranded RNA + a tRNA precursor with a short 3' extension in the intracellular. MNXR19665_i (EC 3.1.26.5), encoded by MetaCyc_GJTG_4969_MONOMER.
- a tRNA precursor with a short 3' extension ⇌ an uncharged tRNA + a nucleoside monophosphate in the intracellular. MNXR38002_i (EC 3.1.13.5), no gene assigned.
- ribonucleoside diphosphate + an uncharged tRNA ⇌ a tRNA precursor with a short 3' extension + phosphate in the intracellular. MNXR38000_i (EC 2.7.7.56), encoded by MetaCyc_GJTG_1490_MONOMER.
- a tRNA precursor with a 5' extension and a long 3' trailer ⇌ a tRNA precursor with a 5' extension + a nucleoside monophosphate in the intracellular. MNXR37944_i (EC 3.1.13.1), encoded by MetaCyc_GJTG_1489_MONOMER.
- ribonucleoside diphosphate + a tRNA precursor with a 5' extension ⇌ a tRNA precursor with a 5' extension and a short 3' extension + phosphate in the intracellular. MNXR37999_i (EC 2.7.7.56), encoded by MetaCyc_GJTG_1490_MONOMER.
- a tRNA precursor with a 5' extension and a long 3' trailer ⇌ a tRNA precursor with a 5' extension and a short 3' extension + a nucleoside monophosphate in the intracellular. MNXR37998_i (EC 3.1.13.1), encoded by MetaCyc_GJTG_3121_MONOMER.
- a polycistronic tRNA precursor ⇌ a tRNA precursor with a 5' extension and a short 3' extension + a polycistronic tRNA precursor in the intracellular. MNXR24313_i (EC 3.1.26.12), encoded by MetaCyc_GJTG_1618_MONOMER.
- a polycistronic tRNA precursor ⇌ a polycistronic tRNA precursor + a tRNA precursor with a 5' extension and a long 3' trailer in the intracellular. MNXR24306_i (EC 3.1.26.12), encoded by MetaCyc_GJTG_1618_MONOMER.
- DNA ⇌ a nucleoside monophosphate in the intracellular. MNXR37948_i (EC 3.1.11.-), encoded by MetaCyc_GJTG_981_MONOMER or MetaCyc_GJTG_2716_MONOMER.
- H2O + oligonucleotide ⇌ a nucleoside monophosphate in the intracellular. MNXR61639_i (EC 3.1.13.3), encoded by MetaCyc_GJTG_1541_MONOMER.
- H2O + a RNA-DNA hybrid ⇌ DNA + a nucleoside monophosphate in the intracellular. MNXR61655_i (EC 3.1.26.4), encoded by MetaCyc_GJTG_1917_MONOMER or MetaCyc_GJTG_3236_MONOMER.
- DNA ⇌ DNA + a nucleoside monophosphate in the intracellular. MNXR36846_i (EC 3.1.11.2), encoded by MetaCyc_GJTG_4208_MONOMER.
- DNA + an alkylated nucleobase ⇌ an alkylated DNA + H2O in the intracellular. MNXR61738_i (EC 3.2.2.21), encoded by MetaCyc_GJTG_2346_MONOMER or MetaCyc_GJTG_2365_MONOMER.
- H2O + DNA ⇌ a 5'-phospho terminated DNA + a 3'-hydroxy terminated DNA in the intracellular. MNXR61647_i (EC 3.1.21.7), encoded by MetaCyc_GJTG_1131_MONOMER.
- 2'-deoxyribonucleoside triphosphate + DNA ⇌ diphosphate(3-) + DNA in the intracellular. Deoxynucleoside triphosphate:DNA deoxynucleotidyltransferase (EC 2.7.7.31, 2.7.7.49, 2.7.7.7), encoded by MetaCyc_GJTG_2_MONOMER or MetaCyc_GJTG_333_MONOMER or MetaCyc_GJTG_496_MONOMER or MetaCyc_GJTG_981_MONOMER or MetaCyc_GJTG_2629_MONOMER or MetaCyc_GJTG_2710_MONOMER or MetaCyc_GJTG_2716_MONOMER.
- DNA + 2,6-diamino-5-formamido-4-hydroxypyrimidine ⇌ a DNA containing ring-opened 7-methylguanine + H2O in the intracellular. MNXR36914_i (EC 3.2.2.23), encoded by MetaCyc_GJTG_1041_MONOMER or MetaCyc_GJTG_1584_MONOMER or MetaCyc_GJTG_3269_MONOMER.
- H(+) + diphosphate(3-) + GTP ⇌ H(+) + guanosine 3'-diphosphate 5'-triphosphate + H2O in the intracellular. MNXR63945_i (EC 3.1.7.2), encoded by MetaCyc_GJTG_2889_MONOMER.
- H(+) + diphosphate(3-) + N-acetylmuramoyl-L-alanyl-D-isoglutaminyl-N-(β-D-asparaginyl)-L-lysyl-D-alanyl-D-alanine-diphosphoundecaprenyl-N-acetylglucosamine + AMP ⇌ N-acetylmuramoyl-L-alanyl-D-isoglutaminyl-N-(β-D-asparatyl)-L-lysyl-D-alanyl-D-alanine-diphosphoundecaprenyl-N-acetylglucosamine + NH4(+) + ATP in the intracellular. MNXR21397_i (EC 6.3.1.-), encoded by MetaCyc_GJTG_1971_MONOMER.
- N-acetylmuramoyl-L-alanyl-D-isoglutaminyl-N-(β-D-asparatyl)-L-lysyl-D-alanine-diphosphoundecaprenyl-N-acetylglucosamine + NH4(+) ⇌ N-acetylmuramoyl-L-alanyl-D-isoglutaminyl-N-(β-D-asparaginyl)-L-lysyl-D-alanine-diphosphoundecaprenyl-N-acetylglucosamine + H2O in the intracellular. MNXR21402_i, no gene assigned.
- H(+) + a peptidoglycan dimer (tetrapeptide) + Undecaprenyl diphosphate ⇌ 2 N-acetylmuramoyl-L-alanyl-D-isoglutaminyl-N-(β-D-asparaginyl)-L-lysyl-D-alanine-diphosphoundecaprenyl-N-acetylglucosamine in the intracellular. MNXR62355_i (EC 2.4.1.129), no gene assigned.
- H(+) + N-acetylmuramoyl-L-alanyl-D-glutamyl-L-lysyl-D-alanine-diphosphoundecaprenyl-N-acetylglucosamine + NH4(+) ⇌ H(+) + N-acetylmuramoyl-L-alanyl-D-isoglutaminyl-L-lysyl-D-alanyl-diphosphoundecaprenyl-N-acetylglucosamine + H2O in the intracellular. MNXR21404_i, no gene assigned.
- H(+) + N-acetylmuramoyl-L-alanyl-D-isoglutaminyl-N-(β-D-asparatyl)-L-lysyl-D-alanine-diphosphoundecaprenyl-N-acetylglucosamine + ADP + phosphate ⇌ N-acetylmuramoyl-L-alanyl-D-isoglutaminyl-L-lysyl-D-alanyl-diphosphoundecaprenyl-N-acetylglucosamine + ATP + D-aspartate(1-) in the intracellular. MNXR21403_i (EC 6.3.1.12), no gene assigned.
- H2O + a [protein]-L-arginine ⇌ NH4(+) + a [protein]-L-citrulline in the intracellular. MNXR49349_i (EC 3.5.3.15), encoded by MetaCyc_GJTG_593_MONOMER or MetaCyc_GJTG_2037_MONOMER.
- 7 H(+) + nitrite + 6 a reduced cytochrome c552 ⇌ 6 an oxidized cytochrome c552 + NH4(+) + 2 H2O in the intracellular. MNXR24220_i (EC 1.7.2.2), encoded by MetaCyc_GJTG_3539_MONOMER or MetaCyc_GJTG_3540_MONOMER.